SRR9220424.asm1 (Gibbons-Lab/2021_microbiome_course_data): Folate Metabolism
Organism: an organism or community that the file does not name
15 reactions and 13 genes.
The model file names no subsystems; reactions are grouped by the subsystem or pathway that their identifiers have in BiGG, VMH, KEGG or MetaCyc, so a group may be only a fragment of its pathway.

1. Formimidoyltransferase cyclodeaminase reversible (FTCD), EC 4.3.1.4
   5-Formiminotetrahydrofolate + 2 H+ -> 5,10-Methenyltetrahydrofolate + Ammonium  (cytosol)
   Genes: k79_299_38

2. Methenyltetrahydrofolate cyclohydrolase (MTHFC), EC 1.5.1.15, 3.5.4.9
   H2O + 5,10-Methenyltetrahydrofolate <-> 10-Formyltetrahydrofolate + H+  (cytosol)
   Genes: k79_299_37 or k79_299_38 or k79_418_15

3. Formyltetrahydrofolate deformylase (FTHFD), EC 3.5.1.10
   10-Formyltetrahydrofolate + H2O -> Formate + H+ + 5,6,7,8-Tetrahydrofolate  (cytosol)
   Genes: k79_114_11

4. Formate-tetrahydrofolate ligase (FTHFLi), EC 6.3.4.3
   ATP + Formate + 5,6,7,8-Tetrahydrofolate -> 10-Formyltetrahydrofolate + ADP + Phosphate  (cytosol)
   Genes: k79_418_15

5. Glycine Cleavage System (GLYCL), EC 1.4.4.2, 1.8.1.4, 2.1.2.10
   Glycine + NAD+ + 5,6,7,8-Tetrahydrofolate -> CO2 + 5,10-Methylenetetrahydrofolate + NADH + Ammonium  (cytosol)
   Genes: k79_21_24 or k79_394_17

6. Methylenetetrahydrofolate dehydrogenase (NADP) (MTHFD), EC 1.5.1.5
   5,10-Methylenetetrahydrofolate + NADP+ <-> 5,10-Methenyltetrahydrofolate + NADPH  (cytosol)
   Genes: k79_299_37 or k79_418_15

7. Methenyltetrahydrofolate cyclohydrolase (MTHFC_1), EC 1.5.1.15, 3.5.4.9
   H2O + 5,10-Methenyltetrahydrofolate -> 10-Formyltetrahydrofolate + H+  (cytosol)
   Genes: k79_299_37

8. Tetrahydrofolate aminomethyltransferase (THFAT), EC 2.1.2.10
   H2O + 5,10-Methenyltetrahydrofolate -> 5-Formyltetrahydrofolate + H+  (cytosol)
   Genes: k79_555_13

9. 5 formethyltetrahydrofolate cyclo ligase (FTHFCL), EC 6.3.3.2
   5-Formyltetrahydrofolate + ATP -> ADP + 5,10-Methenyltetrahydrofolate + Phosphate  (cytosol)
   Genes: k79_341_23

10. Methylenetetrahydrofolate dehydrogenase  NAD (MTHFD2i), EC 1.5.1.15
   5,10-Methylenetetrahydrofolate + NAD+ -> 5,10-Methenyltetrahydrofolate + NADH  (cytosol)
   Genes: k79_299_37

11. 5,10-methylenetetrahydrofolate reductase (NADH) (MTHFR2), EC 1.5.1.20
   2 H+ + 5,10-Methylenetetrahydrofolate + NADH -> 5-Methyltetrahydrofolate + NAD+  (cytosol)
   Genes: k79_527_9

12. 5 10 methylenetetrahydrofolatereductase  NADPH (MTHFR3), EC 1.5.1.20
   2 H+ + 5,10-Methylenetetrahydrofolate + NADPH -> 5-Methyltetrahydrofolate + NADP+  (cytosol)
   Genes: k79_527_9

13. Glycolaldehyde dehydrogenase (GCALDD), EC 1.2.1.21
   Glycolaldehyde + H2O + NAD+ -> Glycolate + 2 H+ + NADH  (cytosol)
   Genes: k79_538_5

14. 2-amino-4-hydroxy-6-hydroxymethyldihydropteridine diphosphokinase (HPPK)
   2 Amino 4 hydroxy 6 hydroxymethyl 7 8 dihydropteridine + ATP -> 2 Amino 4 hydroxy 6 hydroxymethyl 7 8 dihydropteridine diphosphate + AMP + H+  (cytosol)
   Genes: k79_347_11 or k79_347_8

15. Dihydropteroate synthase (FOLD3), EC 2.5.1.15
   2 Amino 4 hydroxy 6 hydroxymethyl 7 8 dihydropteridine diphosphate + 4-Aminobenzoate -> Dihydropteroate + Diphosphate  (cytosol)
   Genes: k79_347_9